Caffeine metabolism in Bacillus cereus BDRD Cer4
Subsystem of AGORA2 Bacillus cereus BDRD Cer4, a genome-scale metabolic model of Bacillus cereus BDRD Cer4, version 2.01. It holds 4 reactions and 1 gene.

- H2O + O2 + Paraxanthine => 1,7-Dimethyluric acid + Hydrogen peroxide in the cytosol. 1,7-dimethylxanthine:oxygen oxidoreductase, encoded by WP_000940078.1.
- 1-Methylxanthine + H2O + O2 => 1-Methyluric acid + Hydrogen peroxide in the cytosol. 1-methylxanthine:oxygen oxidoreductase, encoded by WP_000940078.1.
- 3,7-Dimethylxanthine + H2O + O2 => 3,7-Dimethyluric acid + Hydrogen peroxide in the cytosol. 3,7-dimethylxanthine:oxygen oxidoreductase, encoded by WP_000940078.1.
- 7-Methylxanthine + H2O + O2 => 7-Methyluric acid + Hydrogen peroxide in the cytosol. 7-methylxanthine:oxygen oxidoreductase, encoded by WP_000940078.1.